Organism: Homo sapiens
Category: Metabolic

## Description
A triglyceride (TG, triacylglycerol, TAG, or triacylglyceride) is an ester derived from glycerol and three fatty acids. Triglycerides are the main constituents of body fat in humans and other animals, as well as vegetable fat. They are also present in the blood to enable the bidirectional transference of adipose fat and blood glucose from the liver, and are a major component of human skin oils. (Wikipedia) De novo biosynthesis of triglycerides is also known as the phosphatidic acid pathway, and it is mainly associated with the liver and adipose tissue. All membrane-localized enzymes are coloured dark green in the image. First, dihydroxyacetone phosphate (or glycerone phosphate) from glycolysis is used by the cytosolic enzyme glycerol-3-phosphate dehydrogenase [NAD(+)] to synthesize sn-glycerol 3-phosphate. Second, the mitochondrial outer membrane enzyme glycerol-3-phosphate acyltransferase esterifies an acyl-group to the sn-1 position of sn-glycerol 3-phosphate to form 1-acyl-sn-glycerol 3-phosphate (lysophosphatidic acid or LPA). The next three steps are localized to the endoplasmic reticulum membrane. The enzyme 1-acyl-sn-glycerol-3-phosphate acyltransferase converts LPA into phosphatidic acid (1,2-diacyl-sn-glycerol 3-phosphate) by esterifying an acyl-group to the sn-2 position of the glycerol backbone. Next, magnesium-dependent phosphatidate phosphatase catalyzes the conversion of phosphatidic acid into diacylglycerol. Last, the enzyme diacylglycerol O-acyltransferase synthesizes triacylglycerol from diacylglycerol and a fatty acyl-CoA.

## Reactions
1. NADH + Dihydroxyacetone phosphate + Hydrogen Ion => NAD + Glycerol 3-phosphate; catalyst: Glycerol-3-phosphate dehydrogenase [NAD(+)], cytoplasmic (GPD1)
2. Gondoyl-CoA + Glycerol 3-phosphate => Coenzyme A + LPA(20:1(11Z)/0:0); catalyst: Glycerol-3-phosphate acyltransferase 1, mitochondrial (GPAM)
3. Stearoyl-CoA + LPA(20:1(11Z)/0:0) => Coenzyme A + PA(20:1(11Z)/18:0); catalyst: 1-acyl-sn-glycerol-3-phosphate acyltransferase alpha (AGPAT1)
4. Water + PA(20:1(11Z)/18:0) => DG(20:1(11Z)/18:0/0:0) + Phosphate; catalyst: Phosphatidate phosphatase LPIN1 (LPIN1)
5. Clupanodonoyl-CoA + DG(20:1(11Z)/18:0/0:0) => Coenzyme A + TG(20:1(11Z)/18:0/22:5(7Z,10Z,13Z,16Z,19Z)); catalyst: Diacylglycerol O-acyltransferase 1 (DGAT1)

## Linked pathways
Glycolysis via Dihydroxyacetone phosphate

## Proteins
Glycerol-3-phosphate acyltransferase 1, mitochondrial (GPAM, Q9HCL2); Glycerol-3-phosphate dehydrogenase [NAD(+)], cytoplasmic (GPD1, P21695); 1-acyl-sn-glycerol-3-phosphate acyltransferase alpha (AGPAT1, Q99943); Diacylglycerol O-acyltransferase 1 (DGAT1, O75907); Phosphatidate phosphatase LPIN1 (LPIN1, Q14693)

## Metabolites
Clupanodonoyl-CoA; Coenzyme A; DG(20:1(11Z)/18:0/0:0); Dihydroxyacetone phosphate; Glycerol 3-phosphate; Gondoyl-CoA; Hydrogen Ion; LPA(20:1(11Z)/0:0); NAD; NADH; PA(20:1(11Z)/18:0); Phosphate; Stearoyl-CoA; TG(20:1(11Z)/18:0/22:5(7Z,10Z,13Z,16Z,19Z)); Water

## References
PMID 18238778, PMID 21873652, PMID 16214399, PMID 8944226, PMID 24549054, PMID 7772607, PMID 14702039, PMID 17974005

Pathway: De Novo Triacylglycerol Biosynthesis TG(20:1(11Z)/18:0/22:5(7Z,10Z,13Z,16Z,19Z)) (SMP0022628, PW023503)